Leptolyngbya_sp.O-77 (paromita98/RECONSTRUCTION-OF-GENOME-SCALE-METABOLIC-MODEL): thiazole component of thiamine diphosphate biosynthesis II
Organism: an organism or community that the file does not name
9 reactions and 7 genes.

1. glycine:oxygen oxidoreductase (deaminating), EC 1.4.3.3, 1.4.3.19
   H2O + O2 + Glycine => Glyoxalate + NH3 + H2O2  (cytosol)
   Genes: NZ_AP017367_1_6281_4593

2. D-alanine:oxygen oxidoreductase (deaminating), EC 1.4.3.3, 1.4.3.19
   H2O + O2 + D-Alanine => Pyruvate + NH3 + H2O2  (cytosol)
   Genes: NZ_AP017367_1_6281_4593

3. 1-Deoxy-D-xylulose-5-phosphate pyruvate-lyase (carboxylating), EC 2.2.1.7, 4.1.3.37
   H+ + Pyruvate + Glyceraldehyde3-phosphate => CO2 + 1-deoxy-D-xylulose5-phosphate  (cytosol)
   Genes: NZ_AP017367_1_4506816_4508633

4. thiazole synthase, EC 2.8.1.10
   1-deoxy-D-xylulose5-phosphate + Iminoglycine + C-terminal Gly-NH-CH(2)-C(O)SH residue => 2 H2O + (2R,5Z)-4-methyl-5-[2-(phosphonatooxy)ethylidene]-2,5-dihydro-1,3-thiazole-2-carboxylate + C-terminal Gly-Gly residue  (cytosol)
   Genes: NZ_AP017367_1_6281_4593

5. sarcosine:oxygen oxidoreductase (deaminating), EC 1.4.3.3, 1.4.3.19
   H2O + O2 + Sarcosine => Glyoxalate + H2O2 + Methanamine  (cytosol)
   Genes: NZ_AP017367_1_6281_4593

6. N-ethylglycine:oxygen oxidoreductase (deaminating), EC 1.4.3.3, 1.4.3.19
   H2O + O2 + N-Ethylglycine => Glyoxalate + H2O2 + Ethylamine  (cytosol)
   Genes: NZ_AP017367_1_6281_4593

7. glycine oxidase, EC 1.4.3.3, 1.4.3.19
   O2 + Glycine => H+ + H2O2 + Iminoglycine  (cytosol)
   Genes: NZ_AP017367_1_6281_4593

8. RXN-9787, EC 2.8.1.7
   L-Cysteine + a [ThiI sulfur-carrier protein]-L-cysteine => L-Alanine + a ThiI persulfide  (cytosol)
   Genes: NZ_AP017367_1_1263834_1262743 or NZ_AP017367_1_3687176_3686043 or NZ_AP017367_1_3787760_3786627 or NZ_AP017367_1_4406353_4405274 or NZ_AP017367_1_5254033_5252906

9. RXN-9788, EC 2.8.1.7
   2 Reducedferredoxin + a ThiI persulfide + Adenylated-ThiS-Proteins => AMP + 2 Oxidizedferredoxin + a [ThiI sulfur-carrier protein]-L-cysteine + C-terminal Gly-NH-CH(2)-C(O)SH residue  (cytosol)
   Genes: NZ_AP017367_1_1263834_1262743 or NZ_AP017367_1_3687176_3686043 or NZ_AP017367_1_3787760_3786627 or NZ_AP017367_1_4406353_4405274 or NZ_AP017367_1_5254033_5252906

Genes: NZ_AP017367_1_6281_4593, NZ_AP017367_1_4506816_4508633, NZ_AP017367_1_1263834_1262743, NZ_AP017367_1_3687176_3686043, NZ_AP017367_1_3787760_3786627, NZ_AP017367_1_4406353_4405274, NZ_AP017367_1_5254033_5252906